A KEGG organism pathway
Organism: Sphingomonas lutea (Prokaryotes > Bacteria > Alphaproteobacteria > Sphingomonas)
The steps and any description are KEGG's general ones. This genome's genes are matched to them by orthology.
Only part of this genome's gene assignments is listed here.

Reactions:
* Sulfate => Adenylyl sulfate. ATP + Sulfate <=> Diphosphate + Adenylyl sulfate (R00529, EC 2.7.7.4). Catalysed by bifunctional enzyme CysN/CysC: cysN (H9L13_01110); sulfate adenylyltransferase subunit 2: cysD (H9L13_01115).
* Adenylyl sulfate => 3'-Phosphoadenylyl sulfate. ATP + Adenylyl sulfate <=> ADP + 3'-Phosphoadenylyl sulfate (R00509, EC 2.7.1.25). Catalysed by bifunctional enzyme CysN/CysC: cysN.
* Hydrogen sulfide => L-Cysteine. O-Acetyl-L-serine + Hydrogen sulfide <=> L-Cysteine + Acetate (R00897, EC 2.5.1.47). Catalysed by cysteine synthase: cysK (H9L13_05200).

Name of this pathway: Sulfur cycle - Sphingomonas lutea
KEGG pathway slut01320
Class: Pathway map

Sulfur is one of the six most common chemical elements CHNOPS that constitute living organisms. This map shows a biogeochemical cycle of sulfur compounds and how different microorganisms are responsible for chemical transformations under different environments including atmospheric, hydrospheric and lithospheric environments. Details of chemical reactions and responsible enzymes are shown in map00920 for Sulfur metabolism. Here chemical transformations are represented by KEGG modules, including sulfur reduction from elemental sulfur to hydrogen sulfide by sulfur-reducing bacteria and archaea, sulfide oxidation from hydrogen sulfide to elemental sulfur by sulfur-oxidizing phototrophs, sulfur oxidataion from thiosulfate to sulfate by sulfur-oxidizing chemotrophs, dissimilatory sulfate reduction by sulfate-reducing bacteria and archaea, and assimilatory sulfate reduction by both prokaryotes and eukaryotes excluding animals.

Modules complete in this genome:
* Cysteine biosynthesis, serine => cysteine (M00021)
